Lightreactions in an organism or community that the file does not name (part 29 of 41)
Subsystem of Model Exported from COBRA Toolbox (emilpaulitz/PCM), a genome-scale metabolic model of an organism or community that the file does not name. It holds 1302 reactions and 102 genes.

- 2 H2O, water [chloroplast] + 4 H+, proton [chloroplast] + 4 Photon [chloroplast] + 2 Plastoquinone-9 [chloroplast] + 0.00585607 prot_G00178 [chloroplast] + 0.00847227 prot_G00239 [chloroplast] + 0.0043989 prot_G00309 [chloroplast] + 0.00851752 prot_G00338 [chloroplast] + 0.00354605 prot_G00453 [chloroplast] + 0.00411388 prot_G00557 [chloroplast] + 0.0105954 prot_G00719 [chloroplast] + 0.00334461 prot_G00950 [chloroplast] + 0.00721216 prot_G01160 [chloroplast] + 0.0170967 prot_G01575 [chloroplast] + 0.0230915 prot_G01582 [chloroplast] + 0.0118793 prot_G01598 [chloroplast] + 0.0033811 prot_G01624 [chloroplast] + 0.0144323 prot_P56761 [chloroplast] + 0.00342562 prot_P56779 [chloroplast] + 0.00150243 prot_P56781 [chloroplast] + 0.0025454 prot_P56782 [chloroplast] + 0.00239724 prot_P56790 [chloroplast] + 0.00163125 prot_P60129 [chloroplast] + 0.00139477 prot_P61839 [chloroplast] + 0.00161446 prot_P62095 [chloroplast] + 0.00152104 prot_P62100 [chloroplast] + 0.00138054 prot_P62109 [chloroplast] + 0.00172321 prot_P62113 [chloroplast] → O2, oxygen [chloroplast] + 4 H+, proton [thylakoidLumen] + 2 Plastoquinol-9 [chloroplast]. photosystem II (EC 1.10.3.9), encoded by ATZin9_CG10140 and ATZin9_CG10440 and ATZin9_CG10540 and ATZin9_CG10800 and AtCg00070 and AtCg00080 and AtCg00220 and AtCg00270 and AtCg00300 and AtCg00550 and AtCg00560 and AtCg00570 and AtCg00580 and AtCg00690 and AtCg00700 and ATZin9_1G15510 and ATZin9_1G42340 and ATZin9_1G59980 and ATZin9_1G70640 and ATZin9_2G15290 and ATZin9_2G30920 and ATZin9_3G30300 and ATZin9_3G46220 and ATZin9_4G28790.
- 2 H2O, water [chloroplast] + 4 H+, proton [chloroplast] + 4 Photon [chloroplast] + 2 Plastoquinone-9 [chloroplast] + 0.00585607 prot_G00178 [chloroplast] + 0.00847227 prot_G00239 [chloroplast] + 0.0043989 prot_G00309 [chloroplast] + 0.00851752 prot_G00338 [chloroplast] + 0.00354605 prot_G00453 [chloroplast] + 0.00411388 prot_G00557 [chloroplast] + 0.0105954 prot_G00719 [chloroplast] + 0.00334461 prot_G00950 [chloroplast] + 0.00721216 prot_G01160 [chloroplast] + 0.0033811 prot_G01624 [chloroplast] + 0.0118793 prot_G01653 [chloroplast] + 0.0170967 prot_G01663 [chloroplast] + 0.0254697 prot_G01688 [chloroplast] + 0.0144323 prot_P56761 [chloroplast] + 0.00342562 prot_P56779 [chloroplast] + 0.00150243 prot_P56781 [chloroplast] + 0.0025454 prot_P56782 [chloroplast] + 0.00239724 prot_P56790 [chloroplast] + 0.00163125 prot_P60129 [chloroplast] + 0.00139477 prot_P61839 [chloroplast] + 0.00161446 prot_P62095 [chloroplast] + 0.00152104 prot_P62100 [chloroplast] + 0.00138054 prot_P62109 [chloroplast] + 0.00172321 prot_P62113 [chloroplast] → O2, oxygen [chloroplast] + 4 H+, proton [thylakoidLumen] + 2 Plastoquinol-9 [chloroplast]. photosystem II (EC 1.10.3.9), encoded by ATZin9_CG10040 and ATZin9_CG10200 and ATZin9_CG10800 and ATZin9_CG10860 and AtCg00070 and AtCg00080 and AtCg00220 and AtCg00270 and AtCg00300 and AtCg00550 and AtCg00560 and AtCg00570 and AtCg00580 and AtCg00690 and AtCg00700 and ATZin9_1G15510 and ATZin9_1G42340 and ATZin9_1G59980 and ATZin9_1G70640 and ATZin9_2G15290 and ATZin9_2G30920 and ATZin9_3G30300 and ATZin9_3G46220 and ATZin9_4G28790.
- 2 H2O, water [chloroplast] + 4 H+, proton [chloroplast] + 4 Photon [chloroplast] + 2 Plastoquinone-9 [chloroplast] + 0.00585607 prot_G00178 [chloroplast] + 0.00847227 prot_G00239 [chloroplast] + 0.0043989 prot_G00309 [chloroplast] + 0.00851752 prot_G00338 [chloroplast] + 0.00354605 prot_G00453 [chloroplast] + 0.00411388 prot_G00557 [chloroplast] + 0.0105954 prot_G00719 [chloroplast] + 0.00334461 prot_G00950 [chloroplast] + 0.00721216 prot_G01160 [chloroplast] + 0.0033811 prot_G01628 [chloroplast] + 0.0118793 prot_G01653 [chloroplast] + 0.0170967 prot_G01684 [chloroplast] + 0.0254697 prot_G01688 [chloroplast] + 0.0144323 prot_P56761 [chloroplast] + 0.00342562 prot_P56779 [chloroplast] + 0.00150243 prot_P56781 [chloroplast] + 0.0025454 prot_P56782 [chloroplast] + 0.00239724 prot_P56790 [chloroplast] + 0.00163125 prot_P60129 [chloroplast] + 0.00139477 prot_P61839 [chloroplast] + 0.00161446 prot_P62095 [chloroplast] + 0.00152104 prot_P62100 [chloroplast] + 0.00138054 prot_P62109 [chloroplast] + 0.00172321 prot_P62113 [chloroplast] → O2, oxygen [chloroplast] + 4 H+, proton [thylakoidLumen] + 2 Plastoquinol-9 [chloroplast]. photosystem II (EC 1.10.3.9), encoded by ATZin9_CG10040 and ATZin9_CG10200 and ATZin9_CG10790 and ATZin9_CG10870 and AtCg00070 and AtCg00080 and AtCg00220 and AtCg00270 and AtCg00300 and AtCg00550 and AtCg00560 and AtCg00570 and AtCg00580 and AtCg00690 and AtCg00700 and ATZin9_1G15510 and ATZin9_1G42340 and ATZin9_1G59980 and ATZin9_1G70640 and ATZin9_2G15290 and ATZin9_2G30920 and ATZin9_3G30300 and ATZin9_3G46220 and ATZin9_4G28790.
- 2 H2O, water [chloroplast] + 4 H+, proton [chloroplast] + 4 Photon [chloroplast] + 2 Plastoquinone-9 [chloroplast] + 0.00585607 prot_G00178 [chloroplast] + 0.00847227 prot_G00239 [chloroplast] + 0.0043989 prot_G00309 [chloroplast] + 0.00851752 prot_G00338 [chloroplast] + 0.00354605 prot_G00453 [chloroplast] + 0.00411388 prot_G00557 [chloroplast] + 0.0105954 prot_G00719 [chloroplast] + 0.00334461 prot_G00950 [chloroplast] + 0.00721216 prot_G01160 [chloroplast] + 0.0230915 prot_G01582 [chloroplast] + 0.0118793 prot_G01653 [chloroplast] + 0.0170967 prot_G01663 [chloroplast] + 0.0033811 prot_G01680 [chloroplast] + 0.0144323 prot_P56761 [chloroplast] + 0.00342562 prot_P56779 [chloroplast] + 0.00150243 prot_P56781 [chloroplast] + 0.0025454 prot_P56782 [chloroplast] + 0.00239724 prot_P56790 [chloroplast] + 0.00163125 prot_P60129 [chloroplast] + 0.00139477 prot_P61839 [chloroplast] + 0.00161446 prot_P62095 [chloroplast] + 0.00152104 prot_P62100 [chloroplast] + 0.00138054 prot_P62109 [chloroplast] + 0.00172321 prot_P62113 [chloroplast] → O2, oxygen [chloroplast] + 4 H+, proton [thylakoidLumen] + 2 Plastoquinol-9 [chloroplast]. photosystem II (EC 1.10.3.9), encoded by ATZin9_CG10040 and ATZin9_CG10440 and ATZin9_CG10550 and ATZin9_CG10860 and AtCg00070 and AtCg00080 and AtCg00220 and AtCg00270 and AtCg00300 and AtCg00550 and AtCg00560 and AtCg00570 and AtCg00580 and AtCg00690 and AtCg00700 and ATZin9_1G15510 and ATZin9_1G42340 and ATZin9_1G59980 and ATZin9_1G70640 and ATZin9_2G15290 and ATZin9_2G30920 and ATZin9_3G30300 and ATZin9_3G46220 and ATZin9_4G28790.
- 2 H2O, water [chloroplast] + 4 H+, proton [chloroplast] + 4 Photon [chloroplast] + 2 Plastoquinone-9 [chloroplast] + 0.00585607 prot_G00178 [chloroplast] + 0.00847227 prot_G00239 [chloroplast] + 0.0043989 prot_G00309 [chloroplast] + 0.00851752 prot_G00338 [chloroplast] + 0.00354605 prot_G00453 [chloroplast] + 0.00411388 prot_G00557 [chloroplast] + 0.0105954 prot_G00719 [chloroplast] + 0.00334461 prot_G00950 [chloroplast] + 0.00721216 prot_G01160 [chloroplast] + 0.0170967 prot_G01575 [chloroplast] + 0.0230915 prot_G01582 [chloroplast] + 0.0033811 prot_G01628 [chloroplast] + 0.0118793 prot_G01653 [chloroplast] + 0.0144323 prot_P56761 [chloroplast] + 0.00342562 prot_P56779 [chloroplast] + 0.00150243 prot_P56781 [chloroplast] + 0.0025454 prot_P56782 [chloroplast] + 0.00239724 prot_P56790 [chloroplast] + 0.00163125 prot_P60129 [chloroplast] + 0.00139477 prot_P61839 [chloroplast] + 0.00161446 prot_P62095 [chloroplast] + 0.00152104 prot_P62100 [chloroplast] + 0.00138054 prot_P62109 [chloroplast] + 0.00172321 prot_P62113 [chloroplast] → O2, oxygen [chloroplast] + 4 H+, proton [thylakoidLumen] + 2 Plastoquinol-9 [chloroplast]. photosystem II (EC 1.10.3.9), encoded by ATZin9_CG10040 and ATZin9_CG10440 and ATZin9_CG10540 and ATZin9_CG10870 and AtCg00070 and AtCg00080 and AtCg00220 and AtCg00270 and AtCg00300 and AtCg00550 and AtCg00560 and AtCg00570 and AtCg00580 and AtCg00690 and AtCg00700 and ATZin9_1G15510 and ATZin9_1G42340 and ATZin9_1G59980 and ATZin9_1G70640 and ATZin9_2G15290 and ATZin9_2G30920 and ATZin9_3G30300 and ATZin9_3G46220 and ATZin9_4G28790.
- 2 H2O, water [chloroplast] + 4 H+, proton [chloroplast] + 4 Photon [chloroplast] + 2 Plastoquinone-9 [chloroplast] + 0.00585607 prot_G00178 [chloroplast] + 0.00847227 prot_G00239 [chloroplast] + 0.0043989 prot_G00309 [chloroplast] + 0.00851752 prot_G00338 [chloroplast] + 0.00354605 prot_G00453 [chloroplast] + 0.00411388 prot_G00557 [chloroplast] + 0.0105954 prot_G00719 [chloroplast] + 0.00334461 prot_G00950 [chloroplast] + 0.00721216 prot_G01160 [chloroplast] + 0.0230915 prot_G01582 [chloroplast] + 0.0118793 prot_G01598 [chloroplast] + 0.0170967 prot_G01652 [chloroplast] + 0.0033811 prot_G01668 [chloroplast] + 0.0144323 prot_P56761 [chloroplast] + 0.00342562 prot_P56779 [chloroplast] + 0.00150243 prot_P56781 [chloroplast] + 0.0025454 prot_P56782 [chloroplast] + 0.00239724 prot_P56790 [chloroplast] + 0.00163125 prot_P60129 [chloroplast] + 0.00139477 prot_P61839 [chloroplast] + 0.00161446 prot_P62095 [chloroplast] + 0.00152104 prot_P62100 [chloroplast] + 0.00138054 prot_P62109 [chloroplast] + 0.00172321 prot_P62113 [chloroplast] → O2, oxygen [chloroplast] + 4 H+, proton [thylakoidLumen] + 2 Plastoquinol-9 [chloroplast]. photosystem II (EC 1.10.3.9), encoded by ATZin9_CG10140 and ATZin9_CG10330 and ATZin9_CG10440 and ATZin9_CG10930 and AtCg00070 and AtCg00080 and AtCg00220 and AtCg00270 and AtCg00300 and AtCg00550 and AtCg00560 and AtCg00570 and AtCg00580 and AtCg00690 and AtCg00700 and ATZin9_1G15510 and ATZin9_1G42340 and ATZin9_1G59980 and ATZin9_1G70640 and ATZin9_2G15290 and ATZin9_2G30920 and ATZin9_3G30300 and ATZin9_3G46220 and ATZin9_4G28790.
- 2 H2O, water [chloroplast] + 4 H+, proton [chloroplast] + 4 Photon [chloroplast] + 2 Plastoquinone-9 [chloroplast] + 0.00585607 prot_G00178 [chloroplast] + 0.00847227 prot_G00239 [chloroplast] + 0.0043989 prot_G00309 [chloroplast] + 0.00851752 prot_G00338 [chloroplast] + 0.00354605 prot_G00453 [chloroplast] + 0.00411388 prot_G00557 [chloroplast] + 0.0105954 prot_G00719 [chloroplast] + 0.00334461 prot_G00950 [chloroplast] + 0.00721216 prot_G01160 [chloroplast] + 0.0230915 prot_G01582 [chloroplast] + 0.0118793 prot_G01598 [chloroplast] + 0.0033811 prot_G01681 [chloroplast] + 0.0170967 prot_G01689 [chloroplast] + 0.0144323 prot_P56761 [chloroplast] + 0.00342562 prot_P56779 [chloroplast] + 0.00150243 prot_P56781 [chloroplast] + 0.0025454 prot_P56782 [chloroplast] + 0.00239724 prot_P56790 [chloroplast] + 0.00163125 prot_P60129 [chloroplast] + 0.00139477 prot_P61839 [chloroplast] + 0.00161446 prot_P62095 [chloroplast] + 0.00152104 prot_P62100 [chloroplast] + 0.00138054 prot_P62109 [chloroplast] + 0.00172321 prot_P62113 [chloroplast] → O2, oxygen [chloroplast] + 4 H+, proton [thylakoidLumen] + 2 Plastoquinol-9 [chloroplast]. photosystem II (EC 1.10.3.9), encoded by ATZin9_CG10140 and ATZin9_CG10320 and ATZin9_CG10440 and ATZin9_CG10940 and AtCg00070 and AtCg00080 and AtCg00220 and AtCg00270 and AtCg00300 and AtCg00550 and AtCg00560 and AtCg00570 and AtCg00580 and AtCg00690 and AtCg00700 and ATZin9_1G15510 and ATZin9_1G42340 and ATZin9_1G59980 and ATZin9_1G70640 and ATZin9_2G15290 and ATZin9_2G30920 and ATZin9_3G30300 and ATZin9_3G46220 and ATZin9_4G28790.
- 2 H2O, water [chloroplast] + 4 H+, proton [chloroplast] + 4 Photon [chloroplast] + 2 Plastoquinone-9 [chloroplast] + 0.00585607 prot_G00178 [chloroplast] + 0.00847227 prot_G00239 [chloroplast] + 0.0043989 prot_G00309 [chloroplast] + 0.00851752 prot_G00338 [chloroplast] + 0.00354605 prot_G00453 [chloroplast] + 0.00411388 prot_G00557 [chloroplast] + 0.0105954 prot_G00719 [chloroplast] + 0.00334461 prot_G00950 [chloroplast] + 0.00721216 prot_G01160 [chloroplast] + 0.0033811 prot_G01624 [chloroplast] + 0.0118793 prot_G01653 [chloroplast] + 0.0170967 prot_G01684 [chloroplast] + 0.0254697 prot_G01688 [chloroplast] + 0.0144323 prot_P56761 [chloroplast] + 0.00342562 prot_P56779 [chloroplast] + 0.00150243 prot_P56781 [chloroplast] + 0.0025454 prot_P56782 [chloroplast] + 0.00239724 prot_P56790 [chloroplast] + 0.00163125 prot_P60129 [chloroplast] + 0.00139477 prot_P61839 [chloroplast] + 0.00161446 prot_P62095 [chloroplast] + 0.00152104 prot_P62100 [chloroplast] + 0.00138054 prot_P62109 [chloroplast] + 0.00172321 prot_P62113 [chloroplast] → O2, oxygen [chloroplast] + 4 H+, proton [thylakoidLumen] + 2 Plastoquinol-9 [chloroplast]. photosystem II (EC 1.10.3.9), encoded by ATZin9_CG10040 and ATZin9_CG10200 and ATZin9_CG10790 and ATZin9_CG10800 and AtCg00070 and AtCg00080 and AtCg00220 and AtCg00270 and AtCg00300 and AtCg00550 and AtCg00560 and AtCg00570 and AtCg00580 and AtCg00690 and AtCg00700 and ATZin9_1G15510 and ATZin9_1G42340 and ATZin9_1G59980 and ATZin9_1G70640 and ATZin9_2G15290 and ATZin9_2G30920 and ATZin9_3G30300 and ATZin9_3G46220 and ATZin9_4G28790.
- 2 H2O, water [chloroplast] + 4 H+, proton [chloroplast] + 4 Photon [chloroplast] + 2 Plastoquinone-9 [chloroplast] + 0.00585607 prot_G00178 [chloroplast] + 0.00847227 prot_G00239 [chloroplast] + 0.0043989 prot_G00309 [chloroplast] + 0.00851752 prot_G00338 [chloroplast] + 0.00354605 prot_G00453 [chloroplast] + 0.00411388 prot_G00557 [chloroplast] + 0.0105954 prot_G00719 [chloroplast] + 0.00334461 prot_G00950 [chloroplast] + 0.00721216 prot_G01160 [chloroplast] + 0.0118793 prot_G01598 [chloroplast] + 0.0170967 prot_G01652 [chloroplast] + 0.0033811 prot_G01680 [chloroplast] + 0.0254697 prot_G01688 [chloroplast] + 0.0144323 prot_P56761 [chloroplast] + 0.00342562 prot_P56779 [chloroplast] + 0.00150243 prot_P56781 [chloroplast] + 0.0025454 prot_P56782 [chloroplast] + 0.00239724 prot_P56790 [chloroplast] + 0.00163125 prot_P60129 [chloroplast] + 0.00139477 prot_P61839 [chloroplast] + 0.00161446 prot_P62095 [chloroplast] + 0.00152104 prot_P62100 [chloroplast] + 0.00138054 prot_P62109 [chloroplast] + 0.00172321 prot_P62113 [chloroplast] → O2, oxygen [chloroplast] + 4 H+, proton [thylakoidLumen] + 2 Plastoquinol-9 [chloroplast]. photosystem II (EC 1.10.3.9), encoded by ATZin9_CG10140 and ATZin9_CG10200 and ATZin9_CG10550 and ATZin9_CG10930 and AtCg00070 and AtCg00080 and AtCg00220 and AtCg00270 and AtCg00300 and AtCg00550 and AtCg00560 and AtCg00570 and AtCg00580 and AtCg00690 and AtCg00700 and ATZin9_1G15510 and ATZin9_1G42340 and ATZin9_1G59980 and ATZin9_1G70640 and ATZin9_2G15290 and ATZin9_2G30920 and ATZin9_3G30300 and ATZin9_3G46220 and ATZin9_4G28790.
- 2 H2O, water [chloroplast] + 4 H+, proton [chloroplast] + 4 Photon [chloroplast] + 2 Plastoquinone-9 [chloroplast] + 0.00585607 prot_G00178 [chloroplast] + 0.00847227 prot_G00239 [chloroplast] + 0.0043989 prot_G00309 [chloroplast] + 0.00851752 prot_G00338 [chloroplast] + 0.00354605 prot_G00453 [chloroplast] + 0.00411388 prot_G00557 [chloroplast] + 0.0105954 prot_G00719 [chloroplast] + 0.00334461 prot_G00950 [chloroplast] + 0.00721216 prot_G01160 [chloroplast] + 0.0170967 prot_G01575 [chloroplast] + 0.0118793 prot_G01598 [chloroplast] + 0.0033811 prot_G01681 [chloroplast] + 0.0254697 prot_G01688 [chloroplast] + 0.0144323 prot_P56761 [chloroplast] + 0.00342562 prot_P56779 [chloroplast] + 0.00150243 prot_P56781 [chloroplast] + 0.0025454 prot_P56782 [chloroplast] + 0.00239724 prot_P56790 [chloroplast] + 0.00163125 prot_P60129 [chloroplast] + 0.00139477 prot_P61839 [chloroplast] + 0.00161446 prot_P62095 [chloroplast] + 0.00152104 prot_P62100 [chloroplast] + 0.00138054 prot_P62109 [chloroplast] + 0.00172321 prot_P62113 [chloroplast] → O2, oxygen [chloroplast] + 4 H+, proton [thylakoidLumen] + 2 Plastoquinol-9 [chloroplast]. photosystem II (EC 1.10.3.9), encoded by ATZin9_CG10140 and ATZin9_CG10200 and ATZin9_CG10540 and ATZin9_CG10940 and AtCg00070 and AtCg00080 and AtCg00220 and AtCg00270 and AtCg00300 and AtCg00550 and AtCg00560 and AtCg00570 and AtCg00580 and AtCg00690 and AtCg00700 and ATZin9_1G15510 and ATZin9_1G42340 and ATZin9_1G59980 and ATZin9_1G70640 and ATZin9_2G15290 and ATZin9_2G30920 and ATZin9_3G30300 and ATZin9_3G46220 and ATZin9_4G28790.
- 2 H2O, water [chloroplast] + 4 H+, proton [chloroplast] + 4 Photon [chloroplast] + 2 Plastoquinone-9 [chloroplast] + 0.00585607 prot_G00178 [chloroplast] + 0.00847227 prot_G00239 [chloroplast] + 0.0043989 prot_G00309 [chloroplast] + 0.00851752 prot_G00338 [chloroplast] + 0.00354605 prot_G00453 [chloroplast] + 0.00411388 prot_G00557 [chloroplast] + 0.00334461 prot_G00950 [chloroplast] + 0.00721216 prot_G01160 [chloroplast] + 0.0106338 prot_G01351 [chloroplast] + 0.0230915 prot_G01582 [chloroplast] + 0.0033811 prot_G01628 [chloroplast] + 0.0118793 prot_G01639 [chloroplast] + 0.0170967 prot_G01689 [chloroplast] + 0.0144323 prot_P56761 [chloroplast] + 0.00342562 prot_P56779 [chloroplast] + 0.00150243 prot_P56781 [chloroplast] + 0.0025454 prot_P56782 [chloroplast] + 0.00239724 prot_P56790 [chloroplast] + 0.00163125 prot_P60129 [chloroplast] + 0.00139477 prot_P61839 [chloroplast] + 0.00161446 prot_P62095 [chloroplast] + 0.00152104 prot_P62100 [chloroplast] + 0.00138054 prot_P62109 [chloroplast] + 0.00172321 prot_P62113 [chloroplast] → O2, oxygen [chloroplast] + 4 H+, proton [thylakoidLumen] + 2 Plastoquinol-9 [chloroplast]. photosystem II (EC 1.10.3.9), encoded by ATZin9_CG10320 and ATZin9_CG10440 and ATZin9_CG10870 and ATZin9_CG11200 and AtCg00070 and AtCg00080 and AtCg00220 and AtCg00270 and AtCg00300 and AtCg00550 and AtCg00560 and AtCg00570 and AtCg00580 and AtCg00690 and AtCg00700 and ATZin9_1G15510 and ATZin9_1G42340 and ATZin9_1G59980 and ATZin9_1G70640 and ATZin9_2G15290 and ATZin9_2G30920 and ATZin9_3G30300 and ATZin9_4G28790 and ATZin9_5G64690.
- 2 H2O, water [chloroplast] + 4 H+, proton [chloroplast] + 4 Photon [chloroplast] + 2 Plastoquinone-9 [chloroplast] + 0.00585607 prot_G00178 [chloroplast] + 0.00847227 prot_G00239 [chloroplast] + 0.0043989 prot_G00309 [chloroplast] + 0.00851752 prot_G00338 [chloroplast] + 0.00354605 prot_G00453 [chloroplast] + 0.00411388 prot_G00557 [chloroplast] + 0.0105954 prot_G00719 [chloroplast] + 0.00334461 prot_G00950 [chloroplast] + 0.00721216 prot_G01160 [chloroplast] + 0.0230915 prot_G01582 [chloroplast] + 0.0118793 prot_G01653 [chloroplast] + 0.0033811 prot_G01680 [chloroplast] + 0.0170967 prot_G01684 [chloroplast] + 0.0144323 prot_P56761 [chloroplast] + 0.00342562 prot_P56779 [chloroplast] + 0.00150243 prot_P56781 [chloroplast] + 0.0025454 prot_P56782 [chloroplast] + 0.00239724 prot_P56790 [chloroplast] + 0.00163125 prot_P60129 [chloroplast] + 0.00139477 prot_P61839 [chloroplast] + 0.00161446 prot_P62095 [chloroplast] + 0.00152104 prot_P62100 [chloroplast] + 0.00138054 prot_P62109 [chloroplast] + 0.00172321 prot_P62113 [chloroplast] → O2, oxygen [chloroplast] + 4 H+, proton [thylakoidLumen] + 2 Plastoquinol-9 [chloroplast]. photosystem II (EC 1.10.3.9), encoded by ATZin9_CG10040 and ATZin9_CG10440 and ATZin9_CG10550 and ATZin9_CG10790 and AtCg00070 and AtCg00080 and AtCg00220 and AtCg00270 and AtCg00300 and AtCg00550 and AtCg00560 and AtCg00570 and AtCg00580 and AtCg00690 and AtCg00700 and ATZin9_1G15510 and ATZin9_1G42340 and ATZin9_1G59980 and ATZin9_1G70640 and ATZin9_2G15290 and ATZin9_2G30920 and ATZin9_3G30300 and ATZin9_3G46220 and ATZin9_4G28790.
- 2 H2O, water [chloroplast] + 4 H+, proton [chloroplast] + 4 Photon [chloroplast] + 2 Plastoquinone-9 [chloroplast] + 0.00585607 prot_G00178 [chloroplast] + 0.00847227 prot_G00239 [chloroplast] + 0.0043989 prot_G00309 [chloroplast] + 0.00851752 prot_G00338 [chloroplast] + 0.00354605 prot_G00453 [chloroplast] + 0.00411388 prot_G00557 [chloroplast] + 0.0105954 prot_G00719 [chloroplast] + 0.00334461 prot_G00950 [chloroplast] + 0.00721216 prot_G01160 [chloroplast] + 0.0170967 prot_G01575 [chloroplast] + 0.0230915 prot_G01582 [chloroplast] + 0.0033811 prot_G01624 [chloroplast] + 0.0118793 prot_G01653 [chloroplast] + 0.0144323 prot_P56761 [chloroplast] + 0.00342562 prot_P56779 [chloroplast] + 0.00150243 prot_P56781 [chloroplast] + 0.0025454 prot_P56782 [chloroplast] + 0.00239724 prot_P56790 [chloroplast] + 0.00163125 prot_P60129 [chloroplast] + 0.00139477 prot_P61839 [chloroplast] + 0.00161446 prot_P62095 [chloroplast] + 0.00152104 prot_P62100 [chloroplast] + 0.00138054 prot_P62109 [chloroplast] + 0.00172321 prot_P62113 [chloroplast] → O2, oxygen [chloroplast] + 4 H+, proton [thylakoidLumen] + 2 Plastoquinol-9 [chloroplast]. photosystem II (EC 1.10.3.9), encoded by ATZin9_CG10040 and ATZin9_CG10440 and ATZin9_CG10540 and ATZin9_CG10800 and AtCg00070 and AtCg00080 and AtCg00220 and AtCg00270 and AtCg00300 and AtCg00550 and AtCg00560 and AtCg00570 and AtCg00580 and AtCg00690 and AtCg00700 and ATZin9_1G15510 and ATZin9_1G42340 and ATZin9_1G59980 and ATZin9_1G70640 and ATZin9_2G15290 and ATZin9_2G30920 and ATZin9_3G30300 and ATZin9_3G46220 and ATZin9_4G28790.
- 2 H2O, water [chloroplast] + 4 H+, proton [chloroplast] + 4 Photon [chloroplast] + 2 Plastoquinone-9 [chloroplast] + 0.00585607 prot_G00178 [chloroplast] + 0.00847227 prot_G00239 [chloroplast] + 0.0043989 prot_G00309 [chloroplast] + 0.00851752 prot_G00338 [chloroplast] + 0.00354605 prot_G00453 [chloroplast] + 0.00411388 prot_G00557 [chloroplast] + 0.0105954 prot_G00719 [chloroplast] + 0.00334461 prot_G00950 [chloroplast] + 0.00721216 prot_G01160 [chloroplast] + 0.0230915 prot_G01582 [chloroplast] + 0.0118793 prot_G01598 [chloroplast] + 0.0170967 prot_G01663 [chloroplast] + 0.0033811 prot_G01668 [chloroplast] + 0.0144323 prot_P56761 [chloroplast] + 0.00342562 prot_P56779 [chloroplast] + 0.00150243 prot_P56781 [chloroplast] + 0.0025454 prot_P56782 [chloroplast] + 0.00239724 prot_P56790 [chloroplast] + 0.00163125 prot_P60129 [chloroplast] + 0.00139477 prot_P61839 [chloroplast] + 0.00161446 prot_P62095 [chloroplast] + 0.00152104 prot_P62100 [chloroplast] + 0.00138054 prot_P62109 [chloroplast] + 0.00172321 prot_P62113 [chloroplast] → O2, oxygen [chloroplast] + 4 H+, proton [thylakoidLumen] + 2 Plastoquinol-9 [chloroplast]. photosystem II (EC 1.10.3.9), encoded by ATZin9_CG10140 and ATZin9_CG10330 and ATZin9_CG10440 and ATZin9_CG10860 and AtCg00070 and AtCg00080 and AtCg00220 and AtCg00270 and AtCg00300 and AtCg00550 and AtCg00560 and AtCg00570 and AtCg00580 and AtCg00690 and AtCg00700 and ATZin9_1G15510 and ATZin9_1G42340 and ATZin9_1G59980 and ATZin9_1G70640 and ATZin9_2G15290 and ATZin9_2G30920 and ATZin9_3G30300 and ATZin9_3G46220 and ATZin9_4G28790.
- 2 H2O, water [chloroplast] + 4 H+, proton [chloroplast] + 4 Photon [chloroplast] + 2 Plastoquinone-9 [chloroplast] + 0.00585607 prot_G00178 [chloroplast] + 0.00847227 prot_G00239 [chloroplast] + 0.0043989 prot_G00309 [chloroplast] + 0.00851752 prot_G00338 [chloroplast] + 0.00354605 prot_G00453 [chloroplast] + 0.00411388 prot_G00557 [chloroplast] + 0.0105954 prot_G00719 [chloroplast] + 0.00334461 prot_G00950 [chloroplast] + 0.00721216 prot_G01160 [chloroplast] + 0.0230915 prot_G01582 [chloroplast] + 0.0118793 prot_G01598 [chloroplast] + 0.0033811 prot_G01628 [chloroplast] + 0.0170967 prot_G01689 [chloroplast] + 0.0144323 prot_P56761 [chloroplast] + 0.00342562 prot_P56779 [chloroplast] + 0.00150243 prot_P56781 [chloroplast] + 0.0025454 prot_P56782 [chloroplast] + 0.00239724 prot_P56790 [chloroplast] + 0.00163125 prot_P60129 [chloroplast] + 0.00139477 prot_P61839 [chloroplast] + 0.00161446 prot_P62095 [chloroplast] + 0.00152104 prot_P62100 [chloroplast] + 0.00138054 prot_P62109 [chloroplast] + 0.00172321 prot_P62113 [chloroplast] → O2, oxygen [chloroplast] + 4 H+, proton [thylakoidLumen] + 2 Plastoquinol-9 [chloroplast]. photosystem II (EC 1.10.3.9), encoded by ATZin9_CG10140 and ATZin9_CG10320 and ATZin9_CG10440 and ATZin9_CG10870 and AtCg00070 and AtCg00080 and AtCg00220 and AtCg00270 and AtCg00300 and AtCg00550 and AtCg00560 and AtCg00570 and AtCg00580 and AtCg00690 and AtCg00700 and ATZin9_1G15510 and ATZin9_1G42340 and ATZin9_1G59980 and ATZin9_1G70640 and ATZin9_2G15290 and ATZin9_2G30920 and ATZin9_3G30300 and ATZin9_3G46220 and ATZin9_4G28790.
- 2 H2O, water [chloroplast] + 4 H+, proton [chloroplast] + 4 Photon [chloroplast] + 2 Plastoquinone-9 [chloroplast] + 0.00585607 prot_G00178 [chloroplast] + 0.00847227 prot_G00239 [chloroplast] + 0.0043989 prot_G00309 [chloroplast] + 0.00851752 prot_G00338 [chloroplast] + 0.00354605 prot_G00453 [chloroplast] + 0.00411388 prot_G00557 [chloroplast] + 0.0105954 prot_G00719 [chloroplast] + 0.00334461 prot_G00950 [chloroplast] + 0.00721216 prot_G01160 [chloroplast] + 0.0118793 prot_G01598 [chloroplast] + 0.0170967 prot_G01663 [chloroplast] + 0.0033811 prot_G01680 [chloroplast] + 0.0254697 prot_G01688 [chloroplast] + 0.0144323 prot_P56761 [chloroplast] + 0.00342562 prot_P56779 [chloroplast] + 0.00150243 prot_P56781 [chloroplast] + 0.0025454 prot_P56782 [chloroplast] + 0.00239724 prot_P56790 [chloroplast] + 0.00163125 prot_P60129 [chloroplast] + 0.00139477 prot_P61839 [chloroplast] + 0.00161446 prot_P62095 [chloroplast] + 0.00152104 prot_P62100 [chloroplast] + 0.00138054 prot_P62109 [chloroplast] + 0.00172321 prot_P62113 [chloroplast] → O2, oxygen [chloroplast] + 4 H+, proton [thylakoidLumen] + 2 Plastoquinol-9 [chloroplast]. photosystem II (EC 1.10.3.9), encoded by ATZin9_CG10140 and ATZin9_CG10200 and ATZin9_CG10550 and ATZin9_CG10860 and AtCg00070 and AtCg00080 and AtCg00220 and AtCg00270 and AtCg00300 and AtCg00550 and AtCg00560 and AtCg00570 and AtCg00580 and AtCg00690 and AtCg00700 and ATZin9_1G15510 and ATZin9_1G42340 and ATZin9_1G59980 and ATZin9_1G70640 and ATZin9_2G15290 and ATZin9_2G30920 and ATZin9_3G30300 and ATZin9_3G46220 and ATZin9_4G28790.
- 2 H2O, water [chloroplast] + 4 H+, proton [chloroplast] + 4 Photon [chloroplast] + 2 Plastoquinone-9 [chloroplast] + 0.00585607 prot_G00178 [chloroplast] + 0.00847227 prot_G00239 [chloroplast] + 0.0043989 prot_G00309 [chloroplast] + 0.00851752 prot_G00338 [chloroplast] + 0.00354605 prot_G00453 [chloroplast] + 0.00411388 prot_G00557 [chloroplast] + 0.0105954 prot_G00719 [chloroplast] + 0.00334461 prot_G00950 [chloroplast] + 0.00721216 prot_G01160 [chloroplast] + 0.0170967 prot_G01575 [chloroplast] + 0.0118793 prot_G01598 [chloroplast] + 0.0033811 prot_G01628 [chloroplast] + 0.0254697 prot_G01688 [chloroplast] + 0.0144323 prot_P56761 [chloroplast] + 0.00342562 prot_P56779 [chloroplast] + 0.00150243 prot_P56781 [chloroplast] + 0.0025454 prot_P56782 [chloroplast] + 0.00239724 prot_P56790 [chloroplast] + 0.00163125 prot_P60129 [chloroplast] + 0.00139477 prot_P61839 [chloroplast] + 0.00161446 prot_P62095 [chloroplast] + 0.00152104 prot_P62100 [chloroplast] + 0.00138054 prot_P62109 [chloroplast] + 0.00172321 prot_P62113 [chloroplast] → O2, oxygen [chloroplast] + 4 H+, proton [thylakoidLumen] + 2 Plastoquinol-9 [chloroplast]. photosystem II (EC 1.10.3.9), encoded by ATZin9_CG10140 and ATZin9_CG10200 and ATZin9_CG10540 and ATZin9_CG10870 and AtCg00070 and AtCg00080 and AtCg00220 and AtCg00270 and AtCg00300 and AtCg00550 and AtCg00560 and AtCg00570 and AtCg00580 and AtCg00690 and AtCg00700 and ATZin9_1G15510 and ATZin9_1G42340 and ATZin9_1G59980 and ATZin9_1G70640 and ATZin9_2G15290 and ATZin9_2G30920 and ATZin9_3G30300 and ATZin9_3G46220 and ATZin9_4G28790.
- 2 H2O, water [chloroplast] + 4 H+, proton [chloroplast] + 4 Photon [chloroplast] + 2 Plastoquinone-9 [chloroplast] + 0.00585607 prot_G00178 [chloroplast] + 0.00847227 prot_G00239 [chloroplast] + 0.0043989 prot_G00309 [chloroplast] + 0.00851752 prot_G00338 [chloroplast] + 0.00354605 prot_G00453 [chloroplast] + 0.00411388 prot_G00557 [chloroplast] + 0.0105954 prot_G00719 [chloroplast] + 0.00334461 prot_G00950 [chloroplast] + 0.00721216 prot_G01160 [chloroplast] + 0.0230915 prot_G01582 [chloroplast] + 0.0170967 prot_G01652 [chloroplast] + 0.0118793 prot_G01653 [chloroplast] + 0.0033811 prot_G01668 [chloroplast] + 0.0144323 prot_P56761 [chloroplast] + 0.00342562 prot_P56779 [chloroplast] + 0.00150243 prot_P56781 [chloroplast] + 0.0025454 prot_P56782 [chloroplast] + 0.00239724 prot_P56790 [chloroplast] + 0.00163125 prot_P60129 [chloroplast] + 0.00139477 prot_P61839 [chloroplast] + 0.00161446 prot_P62095 [chloroplast] + 0.00152104 prot_P62100 [chloroplast] + 0.00138054 prot_P62109 [chloroplast] + 0.00172321 prot_P62113 [chloroplast] → O2, oxygen [chloroplast] + 4 H+, proton [thylakoidLumen] + 2 Plastoquinol-9 [chloroplast]. photosystem II (EC 1.10.3.9), encoded by ATZin9_CG10040 and ATZin9_CG10330 and ATZin9_CG10440 and ATZin9_CG10930 and AtCg00070 and AtCg00080 and AtCg00220 and AtCg00270 and AtCg00300 and AtCg00550 and AtCg00560 and AtCg00570 and AtCg00580 and AtCg00690 and AtCg00700 and ATZin9_1G15510 and ATZin9_1G42340 and ATZin9_1G59980 and ATZin9_1G70640 and ATZin9_2G15290 and ATZin9_2G30920 and ATZin9_3G30300 and ATZin9_3G46220 and ATZin9_4G28790.
- 2 H2O, water [chloroplast] + 4 H+, proton [chloroplast] + 4 Photon [chloroplast] + 2 Plastoquinone-9 [chloroplast] + 0.00585607 prot_G00178 [chloroplast] + 0.00847227 prot_G00239 [chloroplast] + 0.0043989 prot_G00309 [chloroplast] + 0.00851752 prot_G00338 [chloroplast] + 0.00354605 prot_G00453 [chloroplast] + 0.00411388 prot_G00557 [chloroplast] + 0.0105954 prot_G00719 [chloroplast] + 0.00334461 prot_G00950 [chloroplast] + 0.00721216 prot_G01160 [chloroplast] + 0.0230915 prot_G01582 [chloroplast] + 0.0118793 prot_G01653 [chloroplast] + 0.0033811 prot_G01681 [chloroplast] + 0.0170967 prot_G01689 [chloroplast] + 0.0144323 prot_P56761 [chloroplast] + 0.00342562 prot_P56779 [chloroplast] + 0.00150243 prot_P56781 [chloroplast] + 0.0025454 prot_P56782 [chloroplast] + 0.00239724 prot_P56790 [chloroplast] + 0.00163125 prot_P60129 [chloroplast] + 0.00139477 prot_P61839 [chloroplast] + 0.00161446 prot_P62095 [chloroplast] + 0.00152104 prot_P62100 [chloroplast] + 0.00138054 prot_P62109 [chloroplast] + 0.00172321 prot_P62113 [chloroplast] → O2, oxygen [chloroplast] + 4 H+, proton [thylakoidLumen] + 2 Plastoquinol-9 [chloroplast]. photosystem II (EC 1.10.3.9), encoded by ATZin9_CG10040 and ATZin9_CG10320 and ATZin9_CG10440 and ATZin9_CG10940 and AtCg00070 and AtCg00080 and AtCg00220 and AtCg00270 and AtCg00300 and AtCg00550 and AtCg00560 and AtCg00570 and AtCg00580 and AtCg00690 and AtCg00700 and ATZin9_1G15510 and ATZin9_1G42340 and ATZin9_1G59980 and ATZin9_1G70640 and ATZin9_2G15290 and ATZin9_2G30920 and ATZin9_3G30300 and ATZin9_3G46220 and ATZin9_4G28790.
- 2 H2O, water [chloroplast] + 4 H+, proton [chloroplast] + 4 Photon [chloroplast] + 2 Plastoquinone-9 [chloroplast] + 0.00585607 prot_G00178 [chloroplast] + 0.00847227 prot_G00239 [chloroplast] + 0.0043989 prot_G00309 [chloroplast] + 0.00851752 prot_G00338 [chloroplast] + 0.00354605 prot_G00453 [chloroplast] + 0.00411388 prot_G00557 [chloroplast] + 0.0105954 prot_G00719 [chloroplast] + 0.00334461 prot_G00950 [chloroplast] + 0.00721216 prot_G01160 [chloroplast] + 0.0170967 prot_G01652 [chloroplast] + 0.0118793 prot_G01653 [chloroplast] + 0.0033811 prot_G01680 [chloroplast] + 0.0254697 prot_G01688 [chloroplast] + 0.0144323 prot_P56761 [chloroplast] + 0.00342562 prot_P56779 [chloroplast] + 0.00150243 prot_P56781 [chloroplast] + 0.0025454 prot_P56782 [chloroplast] + 0.00239724 prot_P56790 [chloroplast] + 0.00163125 prot_P60129 [chloroplast] + 0.00139477 prot_P61839 [chloroplast] + 0.00161446 prot_P62095 [chloroplast] + 0.00152104 prot_P62100 [chloroplast] + 0.00138054 prot_P62109 [chloroplast] + 0.00172321 prot_P62113 [chloroplast] → O2, oxygen [chloroplast] + 4 H+, proton [thylakoidLumen] + 2 Plastoquinol-9 [chloroplast]. photosystem II (EC 1.10.3.9), encoded by ATZin9_CG10040 and ATZin9_CG10200 and ATZin9_CG10550 and ATZin9_CG10930 and AtCg00070 and AtCg00080 and AtCg00220 and AtCg00270 and AtCg00300 and AtCg00550 and AtCg00560 and AtCg00570 and AtCg00580 and AtCg00690 and AtCg00700 and ATZin9_1G15510 and ATZin9_1G42340 and ATZin9_1G59980 and ATZin9_1G70640 and ATZin9_2G15290 and ATZin9_2G30920 and ATZin9_3G30300 and ATZin9_3G46220 and ATZin9_4G28790.
- 2 H2O, water [chloroplast] + 4 H+, proton [chloroplast] + 4 Photon [chloroplast] + 2 Plastoquinone-9 [chloroplast] + 0.00585607 prot_G00178 [chloroplast] + 0.00847227 prot_G00239 [chloroplast] + 0.0043989 prot_G00309 [chloroplast] + 0.00851752 prot_G00338 [chloroplast] + 0.00354605 prot_G00453 [chloroplast] + 0.00411388 prot_G00557 [chloroplast] + 0.0105954 prot_G00719 [chloroplast] + 0.00334461 prot_G00950 [chloroplast] + 0.00721216 prot_G01160 [chloroplast] + 0.0170967 prot_G01575 [chloroplast] + 0.0118793 prot_G01653 [chloroplast] + 0.0033811 prot_G01681 [chloroplast] + 0.0254697 prot_G01688 [chloroplast] + 0.0144323 prot_P56761 [chloroplast] + 0.00342562 prot_P56779 [chloroplast] + 0.00150243 prot_P56781 [chloroplast] + 0.0025454 prot_P56782 [chloroplast] + 0.00239724 prot_P56790 [chloroplast] + 0.00163125 prot_P60129 [chloroplast] + 0.00139477 prot_P61839 [chloroplast] + 0.00161446 prot_P62095 [chloroplast] + 0.00152104 prot_P62100 [chloroplast] + 0.00138054 prot_P62109 [chloroplast] + 0.00172321 prot_P62113 [chloroplast] → O2, oxygen [chloroplast] + 4 H+, proton [thylakoidLumen] + 2 Plastoquinol-9 [chloroplast]. photosystem II (EC 1.10.3.9), encoded by ATZin9_CG10040 and ATZin9_CG10200 and ATZin9_CG10540 and ATZin9_CG10940 and AtCg00070 and AtCg00080 and AtCg00220 and AtCg00270 and AtCg00300 and AtCg00550 and AtCg00560 and AtCg00570 and AtCg00580 and AtCg00690 and AtCg00700 and ATZin9_1G15510 and ATZin9_1G42340 and ATZin9_1G59980 and ATZin9_1G70640 and ATZin9_2G15290 and ATZin9_2G30920 and ATZin9_3G30300 and ATZin9_3G46220 and ATZin9_4G28790.
- 2 H2O, water [chloroplast] + 4 H+, proton [chloroplast] + 4 Photon [chloroplast] + 2 Plastoquinone-9 [chloroplast] + 0.00585607 prot_G00178 [chloroplast] + 0.00847227 prot_G00239 [chloroplast] + 0.0043989 prot_G00309 [chloroplast] + 0.00851752 prot_G00338 [chloroplast] + 0.00354605 prot_G00453 [chloroplast] + 0.00411388 prot_G00557 [chloroplast] + 0.00334461 prot_G00950 [chloroplast] + 0.00721216 prot_G01160 [chloroplast] + 0.0106338 prot_G01351 [chloroplast] + 0.0118793 prot_G01629 [chloroplast] + 0.0170967 prot_G01652 [chloroplast] + 0.0033811 prot_G01680 [chloroplast] + 0.0254697 prot_G01688 [chloroplast] + 0.0144323 prot_P56761 [chloroplast] + 0.00342562 prot_P56779 [chloroplast] + 0.00150243 prot_P56781 [chloroplast] + 0.0025454 prot_P56782 [chloroplast] + 0.00239724 prot_P56790 [chloroplast] + 0.00163125 prot_P60129 [chloroplast] + 0.00139477 prot_P61839 [chloroplast] + 0.00161446 prot_P62095 [chloroplast] + 0.00152104 prot_P62100 [chloroplast] + 0.00138054 prot_P62109 [chloroplast] + 0.00172321 prot_P62113 [chloroplast] → O2, oxygen [chloroplast] + 4 H+, proton [thylakoidLumen] + 2 Plastoquinol-9 [chloroplast]. photosystem II (EC 1.10.3.9), encoded by ATZin9_CG10200 and ATZin9_CG10550 and ATZin9_CG10930 and ATZin9_CG11140 and AtCg00070 and AtCg00080 and AtCg00220 and AtCg00270 and AtCg00300 and AtCg00550 and AtCg00560 and AtCg00570 and AtCg00580 and AtCg00690 and AtCg00700 and ATZin9_1G15510 and ATZin9_1G42340 and ATZin9_1G59980 and ATZin9_1G70640 and ATZin9_2G15290 and ATZin9_2G30920 and ATZin9_3G30300 and ATZin9_4G28790 and ATZin9_5G64690.
- 2 H2O, water [chloroplast] + 4 H+, proton [chloroplast] + 4 Photon [chloroplast] + 2 Plastoquinone-9 [chloroplast] + 0.00585607 prot_G00178 [chloroplast] + 0.00847227 prot_G00239 [chloroplast] + 0.0043989 prot_G00309 [chloroplast] + 0.00851752 prot_G00338 [chloroplast] + 0.00354605 prot_G00453 [chloroplast] + 0.00411388 prot_G00557 [chloroplast] + 0.0105954 prot_G00719 [chloroplast] + 0.00334461 prot_G00950 [chloroplast] + 0.00721216 prot_G01160 [chloroplast] + 0.0230915 prot_G01582 [chloroplast] + 0.0118793 prot_G01598 [chloroplast] + 0.0033811 prot_G01668 [chloroplast] + 0.0170967 prot_G01684 [chloroplast] + 0.0144323 prot_P56761 [chloroplast] + 0.00342562 prot_P56779 [chloroplast] + 0.00150243 prot_P56781 [chloroplast] + 0.0025454 prot_P56782 [chloroplast] + 0.00239724 prot_P56790 [chloroplast] + 0.00163125 prot_P60129 [chloroplast] + 0.00139477 prot_P61839 [chloroplast] + 0.00161446 prot_P62095 [chloroplast] + 0.00152104 prot_P62100 [chloroplast] + 0.00138054 prot_P62109 [chloroplast] + 0.00172321 prot_P62113 [chloroplast] → O2, oxygen [chloroplast] + 4 H+, proton [thylakoidLumen] + 2 Plastoquinol-9 [chloroplast]. photosystem II (EC 1.10.3.9), encoded by ATZin9_CG10140 and ATZin9_CG10330 and ATZin9_CG10440 and ATZin9_CG10790 and AtCg00070 and AtCg00080 and AtCg00220 and AtCg00270 and AtCg00300 and AtCg00550 and AtCg00560 and AtCg00570 and AtCg00580 and AtCg00690 and AtCg00700 and ATZin9_1G15510 and ATZin9_1G42340 and ATZin9_1G59980 and ATZin9_1G70640 and ATZin9_2G15290 and ATZin9_2G30920 and ATZin9_3G30300 and ATZin9_3G46220 and ATZin9_4G28790.
- 2 H2O, water [chloroplast] + 4 H+, proton [chloroplast] + 4 Photon [chloroplast] + 2 Plastoquinone-9 [chloroplast] + 0.00585607 prot_G00178 [chloroplast] + 0.00847227 prot_G00239 [chloroplast] + 0.0043989 prot_G00309 [chloroplast] + 0.00851752 prot_G00338 [chloroplast] + 0.00354605 prot_G00453 [chloroplast] + 0.00411388 prot_G00557 [chloroplast] + 0.0105954 prot_G00719 [chloroplast] + 0.00334461 prot_G00950 [chloroplast] + 0.00721216 prot_G01160 [chloroplast] + 0.0230915 prot_G01582 [chloroplast] + 0.0118793 prot_G01598 [chloroplast] + 0.0033811 prot_G01624 [chloroplast] + 0.0170967 prot_G01689 [chloroplast] + 0.0144323 prot_P56761 [chloroplast] + 0.00342562 prot_P56779 [chloroplast] + 0.00150243 prot_P56781 [chloroplast] + 0.0025454 prot_P56782 [chloroplast] + 0.00239724 prot_P56790 [chloroplast] + 0.00163125 prot_P60129 [chloroplast] + 0.00139477 prot_P61839 [chloroplast] + 0.00161446 prot_P62095 [chloroplast] + 0.00152104 prot_P62100 [chloroplast] + 0.00138054 prot_P62109 [chloroplast] + 0.00172321 prot_P62113 [chloroplast] → O2, oxygen [chloroplast] + 4 H+, proton [thylakoidLumen] + 2 Plastoquinol-9 [chloroplast]. photosystem II (EC 1.10.3.9), encoded by ATZin9_CG10140 and ATZin9_CG10320 and ATZin9_CG10440 and ATZin9_CG10800 and AtCg00070 and AtCg00080 and AtCg00220 and AtCg00270 and AtCg00300 and AtCg00550 and AtCg00560 and AtCg00570 and AtCg00580 and AtCg00690 and AtCg00700 and ATZin9_1G15510 and ATZin9_1G42340 and ATZin9_1G59980 and ATZin9_1G70640 and ATZin9_2G15290 and ATZin9_2G30920 and ATZin9_3G30300 and ATZin9_3G46220 and ATZin9_4G28790.